One subsystem of AGORA2 Streptococcus pneumoniae GA11304, a genome-scale metabolic model of Streptococcus pneumoniae GA11304, version 2.01: 11 reactions and 9 genes.

reaction | equation | compartment | EC | gene rule | PMID
NAD Kinase | ATP + NAD+ → ADP + H+ + NADP+ | cytosol | 2.7.1.23 | SPAR22_RS10740 | -
NAD kinase (dTTP) | dTTP + NAD+ → dTDP + H+ + NADP+ | cytosol | 2.7.1.23 | SPAR22_RS10740 | -
Nicotinate-Nucleotide Diphosphorylase (Carboxylating) | 2 H+ + 5-Phospho-alpha-D-ribose 1-diphosphate + quinolinate(2-) → CO2 + Nicotinate D-ribonucleotide + Diphosphate | cytosol | 2.4.2.19 | 760763.3.2042.peg | -
Nicotinate-Nucleotide Adenylyltransferase | ATP + H+ + Nicotinate D-ribonucleotide → Deamino-NAD+ + Diphosphate | cytosol | 2.7.7.1, 2.7.7.18 | 760763.3.1784_4.peg | -
NAD synthase (nh3) | ATP + Deamino-NAD+ + Ammonium → AMP + H+ + NAD+ + Diphosphate | cytosol | 6.3.1.5, 6.3.5.1 | 760763.3.788.peg | -
Nicotinate-nucleotide dimethylbenzimidazole phosphoribosyltransferase | 5,6-Dimethylbenzimidazole + Nicotinate D-ribonucleotide → N1-(5-Phospho-alpha-D-ribosyl)-5,6-dimethylbenzimidazole + H+ + Nicotinate | cytosol | 2.4.2.21 | - | -
NAPRTase | H+ + Nicotinate + 5-Phospho-alpha-D-ribose 1-diphosphate → Nicotinate D-ribonucleotide + Diphosphate | cytosol | 2.4.2.11 | SPAR22_RS07380 | -
nucleotide phosphatase | H+ + Nicotinate + alpha-D-Ribose 1-phosphate ⇌ Nicotinate D-ribonucleoside + phosphate | cytosol | 2.4.2.1 | SPAR22_RS09520 or SPAR22_RS09500 | -
NADH peroxidase | Hydrogen peroxide + H+ + NADH → 2 H2O + NAD+ | cytosol | - | SPAR22_RS07605 | -
Purine-Nucleoside Phosphorylase | phosphate + N-Ribosylnicotinamide ⇌ H+ + Nicotinamide + alpha-D-Ribose 1-phosphate | cytosol | 2.4.2.-, 2.4.2.1 | (SPAR22_RS09520 or SPAR22_RS09500) or SPAR22_RS09500 | -
nicotinamidase | H2O + Nicotinamide → Nicotinate + Ammonium | cytosol | 3.5.1.19 | SPAR22_RS11195 | -

Genes: SPAR22_RS10740, 760763.3.788.peg, SPAR22_RS07380, SPAR22_RS11195, 760763.3.1784_4.peg, 760763.3.2042.peg, SPAR22_RS09520, SPAR22_RS09500, SPAR22_RS07605

Subsystem: NAD metabolism